A KEGG organism pathway
Organism: Bradyrhizobium sp. 62B (Prokaryotes > Bacteria > Alphaproteobacteria > Bradyrhizobium)
The steps and any description are KEGG's general ones. This genome's genes are matched to them by orthology.
Only part of this genome's gene assignments is listed here.

## Reactions
2-Chloro-5-methylmaleylacetate => 5-Methylmaleylacetate. 2-Chloro-5-methylmaleylacetate + NADH + H+ <=> 5-Methylmaleylacetate + NAD+ + Hydrochloric acid (R09223, EC 1.3.1.32). Catalysed by maleylacetate reductase: ML401_33060.
5-Methylmaleylacetate => 2-Methyl-3-oxoadipate. 5-Methylmaleylacetate + NADH + H+ <=> 2-Methyl-3-oxoadipate + NAD+ (R09224, EC 1.3.1.32). Catalysed by maleylacetate reductase: ML401_33060.

This pathway is Toluene degradation - Bradyrhizobium sp. 62B.
KEGG pathway bray00623
Class: Metabolism > Xenobiotics biodegradation and metabolism
